A KEGG organism pathway
Organism: Vibrio sp. dhg (Prokaryotes > Bacteria > other Gammaproteobacteria > Vibrio)
Projected from a reference pathway through KEGG orthologs, so not all of it need apply to this organism.
Only part of this genome's gene assignments is listed here.

[Reaction sequence 1 (genes listed for only part of it)]
1. trans-Cinnamate => cis-3-(3-Carboxyethenyl)-3,5-cyclohexadiene-1,2-diol. trans-Cinnamate + Oxygen + NADH + H+ <=> cis-3-(3-Carboxyethenyl)-3,5-cyclohexadiene-1,2-diol + NAD+ (R06783, EC 1.14.12.19). Catalysed by 3-phenylpropionate/trans-cinnamate dioxygenase ferredoxin reductase component: DBX26_06755; 3-phenylpropionate/trans-cinnamate dioxygenase subunit alpha: DBX26_06775; 3-phenylpropionate/trans-cinnamate dioxygenase subunit beta: DBX26_06770.
2. cis-3-(3-Carboxyethenyl)-3,5-cyclohexadiene-1,2-diol => trans-2,3-Dihydroxycinnamate. cis-3-(3-Carboxyethenyl)-3,5-cyclohexadiene-1,2-diol + NAD+ <=> trans-2,3-Dihydroxycinnamate + NADH + H+ (R06785, EC 1.3.1.87). Catalysed by 2,3-dihydroxy-2,3-dihydrophenylpropionate dehydrogenase: DBX26_06760.
3. From the substrate of step 1: trans-Cinnamate => trans-3-Hydroxycinnamate. Reaction R06781.
4. trans-3-Hydroxycinnamate => trans-2,3-Dihydroxycinnamate. trans-3-Hydroxycinnamate + Oxygen + NADH + H+ <=> trans-2,3-Dihydroxycinnamate + H2O + NAD+ (R06787, EC 1.14.13.127). Catalysed by 3-(3-hydroxy-phenyl)propionate hydroxylase: DBX26_06940.
5. trans-2,3-Dihydroxycinnamate => 2-Hydroxy-6-ketononatrienedioate. trans-2,3-Dihydroxycinnamate + Oxygen <=> 2-Hydroxy-6-ketononatrienedioate (R06788, EC 1.13.11.16). Catalysed by 2,3-dihydroxyphenylpropionate 1,2-dioxygenase: DBX26_06945.
6. 2-Hydroxy-6-ketononatrienedioate => 2-Hydroxy-2,4-pentadienoate. 2-Hydroxy-6-ketononatrienedioate + H2O <=> 2-Hydroxy-2,4-pentadienoate + Fumarate (R06789, EC 3.7.1.14). Catalysed by 2-hydroxy-6-oxonona-2,4-dienedioate hydrolase: DBX26_06950.
7. 2-Hydroxy-2,4-pentadienoate => 4-Hydroxy-2-oxopentanoate. 2-Hydroxy-2,4-pentadienoate + H2O <=> 4-Hydroxy-2-oxopentanoate (R02601, EC 4.2.1.80). Catalysed by 2-keto-4-pentenoate hydratase: DBX26_06955.
8. 4-Hydroxy-2-oxopentanoate => Acetaldehyde. Acetaldehyde + Pyruvate <=> 4-Hydroxy-2-oxopentanoate (R00750, EC 4.1.3.39). Catalysed by 4-hydroxy 2-oxovalerate aldolase: dmpG (DBX26_06965).
9. Acetaldehyde <=> Acetyl-CoA. Acetaldehyde + CoA + NAD+ <=> Acetyl-CoA + NADH + H+ (R00228, EC 1.2.1.10). Catalysed by acetaldehyde dehydrogenase: DBX26_06960.

[Further reactions]
- 3-(2,3-Dihydroxyphenyl)propanoate => 2-Hydroxy-6-oxonona-2,4-diene-1,9-dioate. 3-(2,3-Dihydroxyphenyl)propanoate + Oxygen <=> 2-Hydroxy-6-oxonona-2,4-diene-1,9-dioate (R04376, EC 1.13.11.16). Catalysed by 2,3-dihydroxyphenylpropionate 1,2-dioxygenase: DBX26_06945.
- 2-Hydroxy-6-oxonona-2,4-diene-1,9-dioate => Succinate + 2-Hydroxy-2,4-pentadienoate. 2-Hydroxy-2,4-pentadienoate + Succinate <=> 2-Hydroxy-6-oxonona-2,4-diene-1,9-dioate + H2O (R02603, EC 3.7.1.14). Catalysed by 2-hydroxy-6-oxonona-2,4-dienedioate hydrolase: DBX26_06950.
- 3-(3-Hydroxyphenyl)propanoic acid => 3-(2,3-Dihydroxyphenyl)propanoate. 3-(3-Hydroxyphenyl)propanoic acid + Oxygen + NADH + H+ <=> 3-(2,3-Dihydroxyphenyl)propanoate + H2O + NAD+ (R06786, EC 1.14.13.127). Catalysed by 3-(3-hydroxy-phenyl)propionate hydroxylase: DBX26_06940.
- Phenylpropanoate => cis-3-(Carboxy-ethyl)-3,5-cyclo-hexadiene-1,2-diol. Phenylpropanoate + Oxygen + NADH + H+ <=> cis-3-(Carboxy-ethyl)-3,5-cyclo-hexadiene-1,2-diol + NAD+ (R06782, EC 1.14.12.19). Catalysed by 3-phenylpropionate/trans-cinnamate dioxygenase ferredoxin reductase component: DBX26_06755; 3-phenylpropionate/trans-cinnamate dioxygenase subunit alpha: DBX26_06775; 3-phenylpropionate/trans-cinnamate dioxygenase subunit beta: DBX26_06770.
- cis-3-(Carboxy-ethyl)-3,5-cyclo-hexadiene-1,2-diol => 3-(2,3-Dihydroxyphenyl)propanoate. cis-3-(Carboxy-ethyl)-3,5-cyclo-hexadiene-1,2-diol + NAD+ <=> 3-(2,3-Dihydroxyphenyl)propanoate + NADH + H+ (R06784, EC 1.3.1.87). Catalysed by 2,3-dihydroxy-2,3-dihydrophenylpropionate dehydrogenase: DBX26_06760.
- Phenylpyruvate <=> L-Phenylalanine. L-Phenylalanine + 2-Oxoglutarate <=> Phenylpyruvate + L-Glutamate (R00694, EC 2.6.1.1, 2.6.1.57, 2.6.1.9). Catalysed by aspartate aminotransferase: DBX26_16725; histidinol-phosphate aminotransferase: DBX26_05540, DBX26_19765; aromatic-amino-acid transaminase: DBX26_08870, DBX26_22490.
- D-Phenylalanine => Phenylpyruvate. D-Phenylalanine + H2O + Quinone <=> Phenylpyruvate + Ammonia + Hydroquinone (R01374, EC 1.4.5.1). Catalysed by D-amino-acid dehydrogenase: DBX26_02970.
- Phenylpyruvate => 2-Hydroxyphenylacetate. Phenylpyruvate + Oxygen <=> 2-Hydroxyphenylacetate + CO2 (R01372, EC 1.13.11.27). Catalysed by 4-hydroxyphenylpyruvate dioxygenase: hppD (DBX26_06465).
- D-Phenylalanine <=> Phenylpyruvate. D-Phenylalanine + 2-Oxoglutarate <=> Phenylpyruvate + D-Glutamate (R01582, EC 2.6.1.21). Catalysed by D-alanine transaminase: DBX26_23175.
- 2-Phenylacetamide => Phenylacetic acid. 2-Phenylacetamide + H2O <=> Phenylacetic acid + Ammonia (R02540, EC 3.5.1.4). Catalysed by amidase: DBX26_06905.
- L-Phenylalanine => N-Acetyl-L-phenylalanine. Acetyl-CoA + L-Phenylalanine <=> CoA + N-Acetyl-L-phenylalanine (R00693, EC 2.3.1.53). Catalysed by L-phenylalanine/L-methionine N-acetyltransferase: DBX26_22060.
- L-Phenylalanine => 2-Phenylacetamide. L-Phenylalanine + Oxygen <=> 2-Phenylacetamide + CO2 (R00698, EC 1.11.1.21). Catalysed by catalase-peroxidase: katG (DBX26_15925), katG (DBX26_17205), katG (DBX26_21465).
- L-Phenylalanine => L-Tyrosine. Tetrahydrobiopterin + L-Phenylalanine + Oxygen <=> Dihydrobiopterin + L-Tyrosine + H2O (R01795, EC 1.14.16.1). Catalysed by phenylalanine-4-hydroxylase: DBX26_23675.

Name of this pathway: Phenylalanine metabolism - Vibrio sp. dhg
KEGG pathway vid00360
Class: Metabolism > Amino acid metabolism

[Modules complete in this genome]
- Trans-cinnamate degradation, trans-cinnamate => acetyl-CoA (M00545)
